iRC1080_updated (Total-RD/BioModTool): Pyruvate metabolism
Organism: an organism or community that the file does not name
44 reactions and 51 genes.

- 2-(alpha-Hydroxyethyl)thiamine diphosphate -> Acetaldehyde + Thiamine diphosphate in the chloroplast. Pyruvate decarboxylase, chloroplast (EC 4.1.1.1), no gene assigned.
- Acetaldehyde + CoA + NAD+ -> Acetyl-CoA + H+ + NADH in the chloroplast. Acetaldehyde dehydrogenase (acetylating), chloroplast (EC 1.2.1.10), encoded by CRv4_Au5.s20.g8212.t1.
- Acetyl-CoA + Glyoxylate + H2O -> CoA + H+ + L-Malate in the chloroplast. malate synthase, chloroplast (EC 2.3.3.9), encoded by CRv4_Au5.s1.g2123.t1.
- L-Malate + NADP+ <-> CO2 + NADPH + Pyruvate in the chloroplast. malate dehydrogenase (oxaloacetate decarboxylating) (NADP+), encoded by CRv4_Au5.s14.g5651.t1 or CRv4_Au5.s14.g5652.t1 or CRv4_Au5.s6.g12423.t1.
- L-Lactate + NAD+ <-> H+ + NADH + Pyruvate in the chloroplast. L-lactate dehydrogenase (EC 1.1.1.27), no gene assigned.
- CoA + Pyruvate -> Acetyl-CoA + Formate in the chloroplast. pyruvate formate lyase (EC 2.3.1.54), encoded by CRv4_Au5.s1.g1862.t1.
- Acetyl-CoA + ATP + Bicarbonate -> ADP + Malonyl-CoA + Phosphate in the chloroplast. Acetyl-CoA carboxylase (EC 6.4.1.2), encoded by (CRv4_Au5.s17.g7349.t1 and CRv4_Au5.s12.g2759.t1) or (CRv4_Au5.s17.g7349.t1 and CRv4_Au5.s12.g3449.t1) or (CRv4_Au5.s17.g7349.t1 and CRv4_Au5.s8.g14652.t1).
- 3-Methyl-2-oxobutanoate + Acetyl-CoA + H2O -> 3-Carboxy-3-hydroxy-4-methylpentanoate + CoA + H+ in the chloroplast. 2-isopropylmalate synthase, chloroplast (EC 2.3.3.13), encoded by CRv4_Au5.s6.g12572.t1.
- Acetyl-CoA + Phosphate <-> Acetyl phosphate + CoA in the chloroplast. phosphotransacetylase (EC 2.3.1.8), encoded by CRv4_Au5.s17.g7027.t1 or CRv4_Au5.s9.g15405.t1.
- Acetate + ATP <-> Acetyl phosphate + ADP in the chloroplast. acetate kinase, chloroplast (EC 2.7.2.1, 2.7.2.15), encoded by CRv4_Au5.s17.g7241.t1 or CRv4_Au5.s9.g15407.t1.
- Acetyl phosphate + H2O -> Acetate + H+ + Phosphate in the chloroplast. Acylphosphatase (EC 3.6.1.7), encoded by CRv4_Au5.s12.g3901.t1.
- CoA + 2 Oxidized ferredoxin + 3 H+ + Pyruvate -> Acetyl-CoA + CO2 + 2 Reduced ferredoxin in the chloroplast. pyruvate synthase (EC 1.2.7.1, 1.2.7.11), encoded by (CRv4_Au5.s11.g2553.t1 and CRv4_Au5.s16.g6229.t1) or (CRv4_Au5.s11.g2553.t1 and CRv4_Au5.s17.g7064.t1) or (CRv4_Au5.s11.g2553.t1 and CRv4_Au5.s3.g10824.t1) or (CRv4_Au5.s11.g2553.t1 and CRv4_Au5.s6.g13523.t1) or (CRv4_Au5.s11.g2553.t1 and CRv4_Au5.s7.g14133.t1).
- 2 Reduced ferredoxin <-> 2 Oxidized ferredoxin + 2 H+ + H2 in the chloroplast. (FeFe)-hydrogenase, chloroplast (EC 1.12.7.2, 1.12.99.-), encoded by (CRv4_Au5.s3.g11137.t1 and CRv4_Au5.s16.g6229.t1) or (CRv4_Au5.s3.g11137.t1 and CRv4_Au5.s17.g7064.t1) or (CRv4_Au5.s3.g11137.t1 and CRv4_Au5.s3.g10824.t1) or (CRv4_Au5.s3.g11137.t1 and CRv4_Au5.s6.g13523.t1) or (CRv4_Au5.s3.g11137.t1 and CRv4_Au5.s7.g14133.t1) or (CRv4_Au5.s9.g15404.t1 and CRv4_Au5.s16.g6229.t1) or (CRv4_Au5.s9.g15404.t1 and CRv4_Au5.s17.g7064.t1) or (CRv4_Au5.s9.g15404.t1 and CRv4_Au5.s3.g10824.t1) or (CRv4_Au5.s9.g15404.t1 and CRv4_Au5.s6.g13523.t1) or (CRv4_Au5.s9.g15404.t1 and CRv4_Au5.s7.g14133.t1).
- Acetaldehyde + H+ + NADPH -> Ethanol + NADP+ in the chloroplast. alcohol dehydrogenase (ethanol, NADP), chloroplast, encoded by CRv4_Au5.s2.g9414.t1.
- 2-(alpha-Hydroxyethyl)thiamine diphosphate -> Acetaldehyde + Thiamine diphosphate in the mitochondria. Pyruvate decarboxylase (EC 4.1.1.1), encoded by CRv4_Au5.s3.g10466.t1.
- Acetaldehyde + H+ + NADH -> Ethanol + NAD+ in the mitochondria. alcohol dehydrogenase (ethanol: NAD), mitochondrial, encoded by CRv4_Au5.s16.g6435.t1 or CRv4_Au5.s16.g6436.t1 or CRv4_Au5.s20.g8212.t1.
- Acetaldehyde + H2O + NAD+ -> Acetate + 2 H+ + NADH in the mitochondria. aldehyde dehydrogenase (acetaldehyde, NAD), mitochondrial, encoded by CRv4_Au5.s12.g3076.t1.
- Acetate + ATP <-> Acetyl phosphate + ADP in the mitochondria. acetate kinase, mitochondrial (EC 2.7.2.1, 2.7.2.15), encoded by CRv4_Au5.s17.g7241.t1 or CRv4_Au5.s9.g15407.t1.
- Acetyl-CoA + Phosphate <-> Acetyl phosphate + CoA in the mitochondria. phosphotransacetylase, mitochondrial (EC 2.3.1.8), encoded by CRv4_Au5.s17.g7027.t1 or CRv4_Au5.s9.g15405.t1.
- Acetyl-CoA + Glyoxylate + H2O -> CoA + H+ + L-Malate in the glyoxysome. malate synthase, glyoxysomal, encoded by CRv4_Au5.s1.g2123.t1.
- Acetaldehyde + CoA + NAD+ -> Acetyl-CoA + H+ + NADH in the cytosol. Acetaldehyde dehydrogenase (acetylating) (EC 1.2.1.10), encoded by CRv4_Au5.s20.g8212.t1.
- 2 Acetyl-CoA -> Acetoacetyl-CoA + CoA in the cytosol. Acetyl-CoA C-acetyltransferase, encoded by CRv4_Au5.s2.g9723.t1.
- Acetyl-CoA + 2 H+ + 2 NADH -> CoA + Ethanol + 2 NAD+ in the cytosol. acetaldehyde-CoA dehydrogenase, encoded by CRv4_Au5.s16.g6436.t1 or CRv4_Au5.s20.g8212.t1.
- Acetaldehyde + H+ + NADPH -> Ethanol + NADP+ in the cytosol. alcohol dehydrogenase (ethanol, NADP), encoded by CRv4_Au5.s2.g9414.t1.
- Acetaldehyde + H+ + NADH -> Ethanol + NAD+ in the cytosol. alcohol dehydrogenase (ethanol: NAD), encoded by CRv4_Au5.s16.g6435.t1 or CRv4_Au5.s16.g6436.t1 or CRv4_Au5.s20.g8212.t1.
- Acetaldehyde + H2O + NAD+ -> Acetate + 2 H+ + NADH in the cytosol. aldehyde dehydrogenase (acetaldehyde, NAD), encoded by CRv4_Au5.s12.g3076.t1.
- 2-Oxoglutarate + L-Aspartate <-> L-Glutamate + Oxaloacetate in the cytosol. aspartate aminotransferase, encoded by CRv4_Au5.s2.g8757.t1 or CRv4_Au5.s2.g9246.t1.
- ATP + Oxaloacetate -> ADP + CO2 + Phosphoenolpyruvate in the cytosol. phosphoenolpyruvate carboxykinase (EC 4.1.1.49), encoded by CRv4_Au5.s2.g9626.t1 or CRv4_Au5.s2.g9626.t1.
- H2O + (R)-S-Lactoylglutathione -> Reduced glutathione + H+ + D-Lactate in the mitochondria. Hydroxyacylglutathione hydrolase (EC 3.1.2.6), encoded by CRv4_Au5.s12.g4217.t1.
- 2 Ferricytochrome c + D-Lactate -> 2 Ferrocytochrome c + 2 H+ + Pyruvate in the mitochondria. D-lactate dehydrogenase (cytochrome), encoded by (CRv4_Au5.s10.g346.t1 and CRv4_Au5.s12.g3518.t1) or (CRv4_Au5.s10.g346.t1 and CRv4_Au5.s15.g5828.t1) or (CRv4_Au5.s8.g14873.t1 and CRv4_Au5.s12.g3518.t1) or (CRv4_Au5.s8.g14873.t1 and CRv4_Au5.s15.g5828.t1).
- D-Lactate + NAD+ <-> H+ + NADH + Pyruvate in the mitochondria. D-lactate dehydrogenase (EC 1.1.1.28), encoded by CRv4_Au5.s7.g13927.t1.
- L-Lactate + NAD+ <-> H+ + NADH + Pyruvate in the mitochondria. L-lactate dehydrogenase, mitochondria, no gene assigned.
- CoA + Pyruvate -> Acetyl-CoA + Formate in the mitochondria. Formate C-acetyltransferase, mitochondrial (EC 2.3.1.54), encoded by CRv4_Au5.s1.g1862.t1.
- Acetyl-CoA + Glyoxylate + H2O -> CoA + H+ + L-Malate in the mitochondria. malate synthase, mitochondrial (EC 2.3.3.9), encoded by CRv4_Au5.s1.g2123.t1.
- Acetyl-CoA + 2 H+ + 2 NADH -> CoA + Ethanol + 2 NAD+ in the mitochondria. acetaldehyde-CoA dehydrogenase, mitochondrial, encoded by CRv4_Au5.s16.g6436.t1 or CRv4_Au5.s20.g8212.t1.
- H+ + Pyruvate -> Acetaldehyde + CO2 in the mitochondria. pyruvate carboxy-lyase (acetaldehyde-forming) (EC 4.1.1.1), encoded by CRv4_Au5.s3.g10466.t1.
- Reduced glutathione + (R)-Lactaldehyde + NAD+ -> H+ + (R)-S-Lactoylglutathione + NADH in the cytosol. (R)-Lactaldehyde:NAD+ oxidoreductase (glutathione-formylating), encoded by CRv4_Au5.s12.g3931.t1 or CRv4_Au5.s12.g3932.t1 or CRv4_Au5.s7.g13868.t1.
- (R)-Lactaldehyde + NAD+ <-> H+ + Methylglyoxal + NADH in the cytosol. (R)-Lactaldehyde:NAD+ oxidoreductase, encoded by CRv4_Au5.s16.g6846.t1.
- Reduced glutathione + Methylglyoxal -> (R)-S-Lactoylglutathione in the cytosol. Lactoylglutathione lyase (EC 4.4.1.5), encoded by CRv4_Au5.s10.g960.t2 or CRv4_Au5.s16.g6617.t1 or CRv4_Au5.s4.g11595.t1.
- 2 Ferricytochrome c + L-Lactate -> 2 Ferrocytochrome c + 2 H+ + Pyruvate in the mitochondria. L-lactate dehydrogenase (cytochrome), encoded by (CRv4_Au5.s9.g15537.t1 and CRv4_Au5.s12.g3518.t1) or (CRv4_Au5.s9.g15537.t1 and CRv4_Au5.s15.g5828.t1).
- 2 Ferricytochrome c + L-Lactate -> 2 Ferrocytochrome c + 2 H+ + Pyruvate in the glyoxysome. L-Lactate dehydrogenase (ferricytochrome), encoded by CRv4_Au5.s9.g15537.t1.
- 2 Reduced ferredoxin <-> 2 Oxidized ferredoxin + 2 H+ + H2 in the cytosol. (FeFe)-hydrogenase, cytoplasm (EC 1.12.7.2, 1.12.99.-), encoded by (CRv4_Au5.s3.g11137.t1 and CRv4_Au5.s1.g1092.t1) or (CRv4_Au5.s3.g11137.t1 and CRv4_Au5.s12.g2838.t1) or (CRv4_Au5.s3.g11137.t1 and CRv4_Au5.s6.g13230.t1) or (CRv4_Au5.s9.g15404.t1 and CRv4_Au5.s1.g1092.t1) or (CRv4_Au5.s9.g15404.t1 and CRv4_Au5.s12.g2838.t1) or (CRv4_Au5.s9.g15404.t1 and CRv4_Au5.s6.g13230.t1).
- 2 Reduced ferredoxin <-> 2 Oxidized ferredoxin + 2 H+ + H2 in the mitochondria. (FeFe)-hydrogenase, mitochondria (EC 1.12.7.2, 1.12.99.-), encoded by (CRv4_Au5.s3.g11137.t1 and CRv4_Au5.s12.g4262.t1) or (CRv4_Au5.s9.g15404.t1 and CRv4_Au5.s12.g4262.t1).
- ATP + Oxaloacetate -> ADP + CO2 + Phosphoenolpyruvate in the mitochondria. phosphoenolpyruvate carboxykinase, mitochondria (EC 4.1.1.49), encoded by CRv4_Au5.s2.g9626.t1 or CRv4_Au5.s2.g9626.t1.

Genes: CRv4_Au5.s14.g5651.t1, CRv4_Au5.s14.g5652.t1, CRv4_Au5.s6.g12423.t1, CRv4_Au5.s3.g10466.t1, CRv4_Au5.s1.g2123.t1, CRv4_Au5.s2.g9723.t1, CRv4_Au5.s20.g8212.t1, CRv4_Au5.s17.g7349.t1, CRv4_Au5.s12.g2759.t1, CRv4_Au5.s12.g3449.t1, CRv4_Au5.s8.g14652.t1, CRv4_Au5.s16.g6436.t1, CRv4_Au5.s17.g7241.t1, CRv4_Au5.s9.g15407.t1, CRv4_Au5.s2.g9414.t1, CRv4_Au5.s16.g6435.t1, CRv4_Au5.s12.g3076.t1, CRv4_Au5.s12.g3901.t1, CRv4_Au5.s2.g8757.t1, CRv4_Au5.s2.g9246.t1, CRv4_Au5.s10.g346.t1, CRv4_Au5.s12.g3518.t1, CRv4_Au5.s15.g5828.t1, CRv4_Au5.s8.g14873.t1, CRv4_Au5.s12.g4217.t1, CRv4_Au5.s6.g12572.t1, CRv4_Au5.s12.g3931.t1, CRv4_Au5.s12.g3932.t1, CRv4_Au5.s7.g13868.t1, CRv4_Au5.s16.g6846.t1, CRv4_Au5.s7.g13927.t1, CRv4_Au5.s10.g960.t2, CRv4_Au5.s16.g6617.t1, CRv4_Au5.s4.g11595.t1, CRv4_Au5.s9.g15537.t1, CRv4_Au5.s1.g1862.t1, CRv4_Au5.s17.g7027.t1, CRv4_Au5.s9.g15405.t1, CRv4_Au5.s11.g2553.t1, CRv4_Au5.s16.g6229.t1, CRv4_Au5.s17.g7064.t1, CRv4_Au5.s3.g10824.t1, CRv4_Au5.s6.g13523.t1, CRv4_Au5.s7.g14133.t1, CRv4_Au5.s3.g11137.t1, CRv4_Au5.s9.g15404.t1, CRv4_Au5.s1.g1092.t1, CRv4_Au5.s12.g2838.t1, CRv4_Au5.s6.g13230.t1, CRv4_Au5.s12.g4262.t1, CRv4_Au5.s2.g9626.t1